One subsystem of Lachnospiraceae_bacterium_JC7_SEED_model (LuisSoares/MMinte), a genome-scale metabolic model of Lachnospiraceae bacterium JC7: 4 reactions and 11 genes.
The model file names no subsystems; reactions are grouped by the subsystem or pathway that their identifiers have in BiGG, VMH, KEGG or MetaCyc, so a group may be only a fragment of its pathway.

reaction | equation | compartment | EC | gene rule | PMID
D-Xylulose-5-phosphate:formaldehyde glycolaldehydetransferase | Formaldehyde + D-Xylulose5-phosphate <=> Glyceraldehyde3-phosphate + Glycerone | cytosol_0 | 2.2.1.3 | RefSeq.1165092.3.ALYD01000027.CDS.31971.33863.fwd | -
D fructose 1 6 bisphosphate D glyceraldehyde 3 phosphate lyase glycerone phosphate forming | D-fructose-1,6-bisphosphate <=> Glycerone-phosphate + Glyceraldehyde3-phosphate | cytosol_0 | 4.1.2.13 | fig|1165092.3.peg.2846 | -
ATP:D-fructose-6-phosphate 1-phosphotransferase | ATP + D-fructose-6-phosphate <=> ADP + H+ + D-fructose-1,6-bisphosphate | cytosol_0 | 2.7.1.11 | fig|1165092.3.peg.2750 or fig|1165092.3.peg.1239 or RefSeq.1165092.3.ALYD01000024.CDS.19157.20383.fwd or RefSeq.1165092.3.ALYD01000010.CDS.83350.84609.fwd or fig|1165092.3.peg.2871 or RefSeq.1165092.3.ALYD01000057.CDS.5321.6391.rev or RefSeq.1165092.3.ALYD01000082.CDS.1035.2012.rev | -
D-Fructose-1,6-bisphosphate 1-phosphohydrolase | H2O + D-fructose-1,6-bisphosphate => Phosphate + D-fructose-6-phosphate | cytosol_0 | 3.1.3.11 | fig|1165092.3.peg.2032 or fig|1165092.3.peg.2060 | -

Genes: fig|1165092.3.peg.2750, fig|1165092.3.peg.1239, RefSeq.1165092.3.ALYD01000024.CDS.19157.20383.fwd, RefSeq.1165092.3.ALYD01000010.CDS.83350.84609.fwd, fig|1165092.3.peg.2871, RefSeq.1165092.3.ALYD01000057.CDS.5321.6391.rev, RefSeq.1165092.3.ALYD01000082.CDS.1035.2012.rev, RefSeq.1165092.3.ALYD01000027.CDS.31971.33863.fwd, fig|1165092.3.peg.2032, fig|1165092.3.peg.2060, fig|1165092.3.peg.2846

Subsystem: Methane metabolism